Methionine Metabolism in an organism or community that the file does not name
Subsystem of NT5045 (franciscozorrilla/melanie_screen_GEMs), a genome-scale metabolic model of an organism or community that the file does not name. It holds 17 reactions and 12 genes.
The model file names no subsystems; reactions are grouped by the subsystem or pathway that their identifiers have in BiGG, VMH, KEGG or MetaCyc, so a group may be only a fragment of its pathway.

1. Adenosylhomocysteinase, EC 3.3.1.1
   S-Adenosyl-L-homocysteine + H2O ⇌ Adenosine + L-Homocysteine  (cytosol)

2. Methionine synthase, EC 2.1.1.13
   5-Methyltetrahydrofolate + L-Homocysteine → H+ + L-Methionine + 5,6,7,8-Tetrahydrofolate  (cytosol)
   Genes: NZ_NNSR01000056_1_54 or NZ_NNSR01000073_1_23 or NZ_NNSR01000073_1_24

3. Methionine adenosyltransferase, EC 2.5.1.6
   ATP + H2O + L-Methionine → S-Adenosyl-L-methionine + Phosphate + Diphosphate  (cytosol)
   Genes: NZ_NNSR01000028_1_30

4. Methionine oxidation (spontaneous)
   Hydrogen peroxide + L-Methionine → H2O + L-Methionine Sulfoxide  (cytosol)
   Genes: none (spontaneous)

5. L-methionine-S-oxide reductase, EC 1.8.4.14
   L-Methionine Sulfoxide + Reduced thioredoxin → H2O + L-Methionine + Oxidized thioredoxin  (cytosol)
   Genes: NZ_NNSR01000013_1_16

6. Methionine oxidation 2 (spontaneous)
   Hydrogen peroxide + L-Methionine → H2O + L-methionine-R-sulfoxide  (cytosol)
   Genes: none (spontaneous)

7. L-methionine-R-sulfoxide reductase, EC 1.8.4.14
   L-methionine-R-sulfoxide + Reduced thioredoxin → H2O + L-Methionine + Oxidized thioredoxin  (cytosol)
   Genes: NZ_NNSR01000013_1_16

8. METS, EC 2.1.1.13
   5-Methyltetrahydrofolate + L-Homocysteine → L-Methionine + 5,6,7,8-Tetrahydrofolate  (cytosol)
   Genes: NZ_NNSR01000056_1_54

9. S-adenosylhomocysteine nucleosidase, EC 3.2.2.9
   S-Adenosyl-L-homocysteine + H2O → Adenine + S-Ribosyl-L-homocysteine  (cytosol)
   Genes: NZ_NNSR01000029_1_12 or NZ_NNSR01000073_1_30

10. S-ribosylhomocysteine cleavage enzyme, EC 4.4.1.21
   S-Ribosyl-L-homocysteine → 4,5-dihydroxy-2,3-pentanedione + L-Homocysteine  (cytosol)
   Genes: NZ_NNSR01000013_1_81

11. 4,5-dihydroxy-2,3-pentanedione cyclization (spontaneous)
   4,5-dihydroxy-2,3-pentanedione → H2O + 4-hydroxy-5-methyl-3(2H)-furanone  (cytosol)
   Genes: none (spontaneous)

12. Homoserine O trans acetylase, EC 2.3.1.31
   Acetyl-CoA + L-Homoserine ⇌ CoA + O Acetyl L homoserine  (cytosol)
   Genes: NZ_NNSR01000042_1_19 or NZ_NNSR01000073_1_120

13. O acetylhomoserine  thiol  lyase, EC 2.5.1.49
   Hydrogen sulfide + O Acetyl L homoserine → Acetate + H+ + L-Homocysteine  (cytosol)
   Genes: NZ_NNSR01000025_1_10 or NZ_NNSR01000042_1_19 or NZ_NNSR01000069_1_80

14. Homoserine O-succinyltransferase, EC 2.3.1.46
   L-Homoserine + Succinyl-CoA → CoA + O-Succinyl-L-homoserine  (cytosol)
   Genes: NZ_NNSR01000073_1_120

15. O-succinylhomoserine lyase (L-cysteine), EC 2.5.1.48
   L-Cysteine + O-Succinyl-L-homoserine → L-Cystathionine + H+ + Succinate  (cytosol)
   Genes: NZ_NNSR01000069_1_80

16. Cystathionine g lyase, EC 4.4.1.1
   L-Cystathionine + H2O → 2-Oxobutanoate + L-Cysteine + Ammonium  (cytosol)

17. O-succinylhomoserine lyase (H2S), EC 2.5.1.48
   Hydrogen sulfide + O-Succinyl-L-homoserine → H+ + L-Homocysteine + Succinate  (cytosol)
   Genes: NZ_NNSR01000042_1_19

Genes: NZ_NNSR01000029_1_12, NZ_NNSR01000073_1_30, NZ_NNSR01000025_1_10, NZ_NNSR01000042_1_19, NZ_NNSR01000069_1_80, NZ_NNSR01000073_1_120, NZ_NNSR01000028_1_30, NZ_NNSR01000056_1_54, NZ_NNSR01000073_1_23, NZ_NNSR01000073_1_24, NZ_NNSR01000013_1_16, NZ_NNSR01000013_1_81